Cardiolipin Biosynthesis CL(18:0/20:0/20:1(11Z)/22:0) (SMP0099282, PW100305)

Organism: Drosophila melanogaster
Category: Metabolic

Reactions and transport:
1. NADH + Dihydroxyacetone phosphate + Hydrogen Ion => NAD + Glycerol 3-phosphate; catalyst: Glycerol-3-phosphate dehydrogenase [NAD(+)], cytoplasmic (Gpdh)
2. Stearoyl-CoA + Glycerol 3-phosphate => Coenzyme A + LPA(18:0/0:0); catalyst: BcDNA.GH07066 (mino)
3. Eicosanoyl-CoA + LPA(18:0/0:0) => Coenzyme A + PA(18:0/20:0); catalyst: 1-acyl-sn-glycerol-3-phosphate acyltransferase (Agpat1)
4. Transport: PA(18:0/20:0) [Mitochondrial Outer Membrane] => PA(18:0/20:0) [Mitochondrial Inner Membrane]
5. PA(18:0/20:0) + Cytidine triphosphate => CDP-DG(18:0/20:0) + Pyrophosphate; catalyst: Phosphatidate cytidylyltransferase (CdsA-RA); EC 2.7.7.41
6. CDP-DG(18:0/20:0) + Glycerol 3-phosphate => Cytidine monophosphate + PGP(18:0/20:0); catalyst: CDP-diacylglycerol--glycerol-3-phosphate 3-phosphatidyltransferase (PL D); EC 2.7.8.5
7. Water + PGP(18:0/20:0) => PG(18:0/20:0) + Phosphate; catalyst: Phosphatidylglycerophosphatase and protein-tyrosine phosphatase 1 (PTPMT1)
8. CDP-DG(20:1(11Z)/22:0) + PG(18:0/20:0) => Cytidine monophosphate + CL(18:0/20:0/20:1(11Z)/22:0); catalyst: Probable cardiolipin synthase (CMP-forming) (CLS)

Linked pathways:
Glycolysis via Dihydroxyacetone phosphate

Proteins:
Phosphatidate cytidylyltransferase (CdsA-RA, B6IDT4); BcDNA.GH07066 (mino, Q9Y137); 1-acyl-sn-glycerol-3-phosphate acyltransferase (Agpat1, Q9VYJ4); Glycerol-3-phosphate dehydrogenase [NAD(+)], cytoplasmic (Gpdh, Q9VML0); CDP-diacylglycerol--glycerol-3-phosphate 3-phosphatidyltransferase (PL D, Q9VE36); Phosphatidylglycerophosphatase and protein-tyrosine phosphatase 1 (PTPMT1, Q9VCI6); Probable cardiolipin synthase (CMP-forming) (CLS, Q9VBN4)

Metabolites:
CDP-DG(18:0/20:0); CDP-DG(20:1(11Z)/22:0); CL(18:0/20:0/20:1(11Z)/22:0); Coenzyme A; Cytidine monophosphate; Cytidine triphosphate; Dihydroxyacetone phosphate; Eicosanoyl-CoA; Glycerol 3-phosphate; Hydrogen Ion; LPA(18:0/0:0); NAD; NADH; PA(18:0/20:0); PG(18:0/20:0); PGP(18:0/20:0); Phosphate; Pyrophosphate; Stearoyl-CoA; Water

Description:
Cardiolipin (CL) is an important component of the inner mitochondrial membrane where it constitutes about 20% of the total lipid composition. It is essential for the optimal function of numerous enzymes that are involved in mitochondrial energy metabolism (Wikipedia). Cardiolipin biosynthesis occurs mainly in the mitochondria, but there also exists an alternative synthesis route for CDP-diacylglycerol that takes place in the endoplasmic reticulum. This second route may supplement this pathway. All membrane-localized enzymes are coloured dark green in the image. First, dihydroxyacetone phosphate (or glycerone phosphate) from glycolysis is used by the cytosolic enzyme glycerol-3-phosphate dehydrogenase [NAD(+)] to synthesize sn-glycerol 3-phosphate. Second, the mitochondrial outer membrane enzyme glycerol-3-phosphate acyltransferase esterifies an acyl-group to the sn-1 position of sn-glycerol 3-phosphate to form 1-acyl-sn-glycerol 3-phosphate (lysophosphatidic acid or LPA). Third, the enzyme 1-acyl-sn-glycerol-3-phosphate acyltransferase converts LPA into phosphatidic acid (PA or 1,2-diacyl-sn-glycerol 3-phosphate) by esterifying an acyl-group to the sn-2 position of the glycerol backbone. PA is then transferred to the inner mitochondrial membrane to continue cardiolipin synthesis. Fourth, magnesium-dependent phosphatidate cytidylyltransferase catalyzes the conversion of PA into CDP-diacylglycerol. Fifth, CDP-diacylglycerol--glycerol-3-phosphate 3-phosphatidyltransferase synthesizes phosphatidylglycerophosphate (PGP). Sixth, phosphatidylglycerophosphatase and protein-tyrosine phosphatase dephosphorylates PGP to form phosphatidylglycerol (PG). Last, cardiolipin synthase catalyzes the synthesis of cardiolipin by transferring a phosphatidyl group from a second CDP-diacylglycerol to PG. It requires a divalent metal cation cofactor.